Organism: Homo sapiens
Category: Metabolite Pathway / Metabolic

Summary:
A triglyceride (TG, triacylglycerol, TAG, or triacylglyceride) is an ester derived from glycerol and three fatty acids. Triglycerides are the main constituents of body fat in humans and other animals, as well as vegetable fat. They are also present in the blood to enable the bidirectional transference of adipose fat and blood glucose from the liver, and are a major component of human skin oils. (Wikipedia) De novo biosynthesis of triglycerides is also known as the phosphatidic acid pathway, and it is mainly associated with the liver and adipose tissue. All membrane-localized enzymes are coloured dark green in the image. First, dihydroxyacetone phosphate (or glycerone phosphate) from glycolysis is used by the cytosolic enzyme glycerol-3-phosphate dehydrogenase [NAD(+)] to synthesize sn-glycerol 3-phosphate. Second, the mitochondrial outer membrane enzyme glycerol-3-phosphate acyltransferase esterifies an acyl-group to the sn-1 position of sn-glycerol 3-phosphate to form 1-acyl-sn-glycerol 3-phosphate (lysophosphatidic acid or LPA). The next three steps are localized to the endoplasmic reticulum membrane. The enzyme 1-acyl-sn-glycerol-3-phosphate acyltransferase converts LPA into phosphatidic acid (1,2-diacyl-sn-glycerol 3-phosphate) by esterifying an acyl-group to the sn-2 position of the glycerol backbone. Next, magnesium-dependent phosphatidate phosphatase catalyzes the conversion of phosphatidic acid into diacylglycerol. Last, the enzyme diacylglycerol O-acyltransferase synthesizes triacylglycerol from diacylglycerol and a fatty acyl-CoA.

Reactions:
1. NADH + Dihydroxyacetone phosphate + Hydrogen Ion => NAD + Glycerol 3-phosphate; catalyst: Glycerol-3-phosphate dehydrogenase [NAD(+)], cytoplasmic (GPD1)
2. Osbondoyl-CoA + Glycerol 3-phosphate => Coenzyme A + LPA(22:5(4Z,7Z,10Z,13Z,16Z)/0:0); catalyst: Glycerol-3-phosphate acyltransferase 1, mitochondrial (GPAM)
3. LPA(22:5(4Z,7Z,10Z,13Z,16Z)/0:0) + Docosadienoyl-CoA => Coenzyme A + PA(22:5(4Z,7Z,10Z,13Z,16Z)/22:2(13Z,16Z)); catalyst: 1-acyl-sn-glycerol-3-phosphate acyltransferase alpha (AGPAT1)
4. Water + PA(22:5(4Z,7Z,10Z,13Z,16Z)/22:2(13Z,16Z)) => DG(22:5(4Z,7Z,10Z,13Z,16Z)/22:2(13Z,16Z)/0:0) + Phosphate; catalyst: Phosphatidate phosphatase LPIN1 (LPIN1)
5. alpha-Linolenoyl-CoA + DG(22:5(4Z,7Z,10Z,13Z,16Z)/22:2(13Z,16Z)/0:0) => Coenzyme A + TG(22:5(4Z,7Z,10Z,13Z,16Z)/22:2(13Z,16Z)/18:3(9Z,12Z,15Z)); catalyst: Diacylglycerol O-acyltransferase 1 (DGAT1)

Linked pathways:
Glycolysis via Dihydroxyacetone phosphate

Proteins:
Glycerol-3-phosphate acyltransferase 1, mitochondrial (GPAM, Q9HCL2); Glycerol-3-phosphate dehydrogenase [NAD(+)], cytoplasmic (GPD1, P21695); 1-acyl-sn-glycerol-3-phosphate acyltransferase alpha (AGPAT1, Q99943); Diacylglycerol O-acyltransferase 1 (DGAT1, O75907); Phosphatidate phosphatase LPIN1 (LPIN1, Q14693)

Metabolites:
Coenzyme A; DG(22:5(4Z,7Z,10Z,13Z,16Z)/22:2(13Z,16Z)/0:0); Dihydroxyacetone phosphate; Docosadienoyl-CoA; Glycerol 3-phosphate; Hydrogen Ion; LPA(22:5(4Z,7Z,10Z,13Z,16Z)/0:0); NAD; NADH; Osbondoyl-CoA; PA(22:5(4Z,7Z,10Z,13Z,16Z)/22:2(13Z,16Z)); Phosphate; TG(22:5(4Z,7Z,10Z,13Z,16Z)/22:2(13Z,16Z)/18:3(9Z,12Z,15Z)); Water; alpha-Linolenoyl-CoA

References:
PMID 18238778, PMID 21873652, PMID 16214399, PMID 8944226, PMID 24549054, PMID 7772607, PMID 14702039, PMID 17974005

Pathway: De Novo Triacylglycerol Biosynthesis TG(22:5(4Z,7Z,10Z,13Z,16Z)/22:2(13Z,16Z)/18:3(9Z,12Z,15Z)) (SMP0025563, PW026438)